thymine degradation in an organism or community that the file does not name
Subsystem of bin_009 (David-Lee86/min-com-choc), a genome-scale metabolic model of an organism or community that the file does not name. It holds 3 reactions and 5 genes.

- thymine + NADPH + H+ → 5,6-dihydrothymine + NADP+ in the cytosol. 5,6-Dihydrothymine:NADP+ oxidoreductase, no gene assigned.
- 5,6-dihydrothymine + H2O → 3-(carbamoylamino)-2-methylpropanoate + H+ in the cytosol. 5,6-Dihydrothymine amidohydrolase, encoded by bin_009_contig24_23798_25198_-.
- 3-(carbamoylamino)-2-methylpropanoate + H2O + 2 H+ → (R)-3-amino-2-methylpropanoate + ammonium + CO2 in the cytosol. 3-Ureidoisobutyrate amidohydrolase, encoded by (bin_009_contig24_16876_17247_-) or (bin_009_contig24_30399_30890_-) or (bin_009_contig24_29639_30190_-) or (bin_009_contig24_15974_16909_-).